Heme synthesis in an organism or community that the file does not name
Subsystem of Tepidimicrobiaceae_MAG_05_testmultiplegenomes (TheMEMOLab/SalmonMicrobialGenomeAtlas_SMGA), a genome-scale metabolic model of an organism or community that the file does not name. It holds 3 reactions.

- 2 5-Amino-4-oxopentanoate -> 2 H2O + H+ + Porphobilinogen in the cytosol. Porphobilinogen Synthase (EC 4.2.1.24), no gene assigned.
- H2O + 4 Porphobilinogen -> Hydroxymethylbilane + 4 Ammonium in the cytosol. Hydroxymethylbilane Synthase (EC 2.5.1.61, 4.3.1.8), no gene assigned.
- Hydroxymethylbilane -> H2O + Uroporphyrinogen III in the cytosol. Uroporphyrinogen-Iii Synthase (EC 4.2.1.75), no gene assigned.